One subsystem of The Consensus Genome-Scale Metabolic Model of Yeast (hongzhonglu/digital_cell_course), a genome-scale metabolic model of Saccharomyces cerevisiae S288C: 4 reactions and 3 genes.

reaction | equation | compartment | EC | gene rule | PMID
itaconate-CoA ligase (ADP-forming) | ATP + CoA + itaconate <-> ADP + itaconyl-CoA + phosphate | mitochondrion | 6.2.1.5 | LSC2 [YGR244C] and LSC1 [YOR142W] | 9874242
spontaneous cis-aconitate(3-) to trans-aconitate | cis-aconitate <-> trans-aconitate | mitochondrion | - | - | 11329290
spontaneous cis-aconitate(3-) to trans-aconitate | cis-aconitate <-> trans-aconitate | cytoplasm | - | - | 11329290
trans-aconitate 3-methyltransferase | S-adenosyl-L-methionine + trans-aconitate -> (2E)-3-(methoxycarbonyl)pent-2-enedioic acid + S-adenosyl-L-homocysteine | cytoplasm | 2.1.1.145 | TMT1 [YER175C] | 15147181

Genes: LSC2, LSC1, TMT1

Subsystem: C5-branched dibasic acid metabolism